One subsystem of allWorkspace (diCenzo-GC/Tn-Core), a genome-scale metabolic model of an organism or community that the file does not name: 6 reactions and 8 genes.
The model file names no subsystems; reactions are grouped by the subsystem or pathway that their identifiers have in BiGG, VMH, KEGG or MetaCyc, so a group may be only a fragment of its pathway.

- H+ + Crotonyl-CoA + NADH → NAD + Butyryl-CoA in the cytosol. Butanoyl-CoA:(acceptor) 2,3-oxidoreductase (EC 1.3.1.44, 1.3.8.1), encoded by sma1400 or smc01639 or sma2091. PROTEIN_ASSOCIATION:(sma1400 or smc01639 or sma2091);KEGG_RID:R01171;PROTEIN_CLASS:1.3.99.2
- L-Lysine ⇌ L-beta-Lysine in the cytosol. L-Lysine 2,3-aminomutase (EC 5.4.3.2), encoded by smc00355. PROTEIN_ASSOCIATION:smc00355;KEGG_RID:R00461;PROTEIN_CLASS:5.4.3.2
- H+ + L-Lysine → CO2 + Cadaverine in the cytosol. L-Lysine carboxy-lyase (EC 4.1.1.18), encoded by sma0682 or smc02983. PROTEIN_ASSOCIATION:(sma0682 or smc02983);KEGG_RID:R00462;PROTEIN_CLASS:4.1.1.18
- H2O + 5-Aminopentanamide → NH3 + 5-Aminopentanoate in the cytosol. 5-Aminopentanamide amidohydrolase (EC 3.5.1.30), encoded by smc01962. PROTEIN_ASSOCIATION:smc01962;KEGG_RID:R02273;PROTEIN_CLASS:3.5.1.30
- O2 + L-Pipecolate → H2O2 + delta1-Piperideine-6-L-carboxylate in the cytosol. L-Pipecolate:oxygen 1,6-oxidoreductase (EC 1.5.3.7), encoded by smc01576. PROTEIN_ASSOCIATION:smc01576;KEGG_RID:R02204;PROTEIN_CLASS:1.5.3.7
- 2-Oxo-6-aminocaproate → H+ + H2O + delta1-Piperideine-2-carboxylate in the cytosol. 6-Amino-2-oxohexanoate cyclation, spontaneous (no gene). PROTEIN_ASSOCIATION:Spontaneous;KEGG_RID:R04175

Genes: sma1400, smc01639, sma2091, smc00355, sma0682, smc02983, smc01962, smc01576

Subsystem: Lysine degradation